# De Novo Triacylglycerol Biosynthesis TG(10:0/19:0/i-15:0) (SMP0104988, PW106029)

Organism: Rattus norvegicus
Category: Metabolic

## Summary
A triglyceride (TG, triacylglycerol, TAG, or triacylglyceride) is an ester derived from glycerol and three fatty acids. Triglycerides are the main constituents of body fat in humans and other animals, as well as vegetable fat. They are also present in the blood to enable the bidirectional transference of adipose fat and blood glucose from the liver, and are a major component of human skin oils (Wikipedia). De novo biosynthesis of triglycerides is also known as the phosphatidic acid pathway, and it is mainly associated with the liver and adipose tissue. All membrane-localized enzymes are coloured dark green in the image. First, dihydroxyacetone phosphate (or glycerone phosphate) from glycolysis is used by the cytosolic enzyme glycerol-3-phosphate dehydrogenase [NAD(+)] to synthesize sn-glycerol 3-phosphate. Second, the mitochondrial outer membrane enzyme glycerol-3-phosphate acyltransferase esterifies an acyl-group to the sn-1 position of sn-glycerol 3-phosphate to form 1-acyl-sn-glycerol 3-phosphate (lysophosphatidic acid or LPA). The next three steps are localized to the endoplasmic reticulum membrane. The enzyme 1-acyl-sn-glycerol-3-phosphate acyltransferase converts LPA into phosphatidic acid (1,2-diacyl-sn-glycerol 3-phosphate) by esterifying an acyl-group to the sn-2 position of the glycerol backbone. Next, magnesium-dependent phosphatidate phosphatase catalyzes the conversion of phosphatidic acid into diacylglycerol. Last, the enzyme diacylglycerol O-acyltransferase synthesizes triacylglycerol from diacylglycerol and a fatty acyl-CoA.

## Reactions
1. NADH + Dihydroxyacetone phosphate + Hydrogen Ion => NAD + Glycerol 3-phosphate; enzyme: Glycerol-3-phosphate dehydrogenase [NAD(+)], cytoplasmic (Gpd1l)
2. Decanoyl-CoA + Glycerol 3-phosphate => Coenzyme A + LPA(10:0/0:0); enzyme: Glycerol-3-phosphate acyltransferase 2, mitochondrial (Gpat2)
3. Transport: LPA(10:0/0:0) [Mitochondrial Outer Membrane] => LPA(10:0/0:0) [Endoplasmic Reticulum Membrane]
4. Nonadecanoyl-CoA + LPA(10:0/0:0) => Coenzyme A + PA(10:0/19:0); enzyme: 1-acylglycerol-3-phosphate O-acyltransferase 1
5. Water + PA(10:0/19:0) => Phosphate + DG(10:0/19:0/0:0); enzyme: Lipin 2
6. Isopentadecanoyl-CoA + DG(10:0/19:0/0:0) => Coenzyme A + TG(10:0/19:0/i-15:0); enzyme: Diacylglycerol O-acyltransferase (Dgat1)

## Linked pathways
Glycolysis via Dihydroxyacetone phosphate

## Proteins
Glycerol-3-phosphate dehydrogenase [NAD(+)] (Gpd1l, D3ZAP9); Glycerol-3-phosphate acyltransferase 2, mitochondrial (Gpat2, D3ZI76); 1-acylglycerol-3-phosphate O-acyltransferase 1; Lipin 2; Diacylglycerol O-acyltransferase 1 (Dgat1, Q9ERM3)

## Metabolites
Coenzyme A; DG(10:0/19:0/0:0); Decanoyl-CoA; Dihydroxyacetone phosphate; Glycerol 3-phosphate; Hydrogen Ion; Isopentadecanoyl-CoA; LPA(10:0/0:0); NAD; NADH; Nonadecanoyl-CoA; PA(10:0/19:0); Phosphate; TG(10:0/19:0/i-15:0); Water